Pyrimidine synthesis in Helicobacter pylori CPY1124
Subsystem of AGORA2 Helicobacter pylori CPY1124, a genome-scale metabolic model of Helicobacter pylori CPY1124, version 2.01. It holds 9 reactions and 12 genes.
Reactions are grouped by the subsystem they have in other AGORA2 strains.

- 2 ATP + L-glutamine + Water + Bicarbonate → 2 ADP + Carbamoyl phosphate + L-glutamate + 2 proton + hydrogenphosphate in the cytoplasm. Carbamoyl-Phosphate Synthase (Glutamine-Hydrolysing) (EC 6.3.5.5), encoded by 992013.3.1247_1.peg or 992013.3.254_4.peg.
- L-aspartate + Carbamoyl phosphate → N-Carbamoyl-L-aspartate + proton + hydrogenphosphate in the cytoplasm. aspartate carbamoyltransferase (EC 2.1.3.2), encoded by 992013.3.1143_5.peg.
- (S)-dihydroorotate + Water ⇌ N-Carbamoyl-L-aspartate + proton in the cytoplasm. Dihydroorotase (EC 3.5.2.3), encoded by 992013.3.710_6.peg.
- ATP + L-glutamine + Water + UTP → ADP + CTP + L-glutamate + 2 proton + hydrogenphosphate in the cytoplasm. CTP Synthase (Glutamine) (EC 6.3.4.2), encoded by 992013.3.1160_19.peg.
- (S)-dihydroorotate + Ubiquinone-8 → Orotate + Ubiquinol-8 in the cytoplasm. dihydoorotic acid dehydrogenase (quinone8) (EC 1.3.5.2), encoded by 992013.3.1069_7.peg.
- Orotate + 5-Phospho-alpha-D-ribose 1-diphosphate → Orotidine 5-phosphate + Diphosphate in the cytoplasm. Orotidine-5-phosphate pyrophosphate phosphoribosyltransferase (EC 2.4.2.10), encoded by 992013.3.232_13.peg.
- proton + Orotidine 5-phosphate → Carbon dioxide + UMP in the cytoplasm. Orotidine-5-Phosphate Decarboxylase (EC 4.1.1.23), encoded by 992013.3.33_14.peg.
- (S)-dihydroorotate + Menaquinone 8 → Menaquinol 8 + Orotate in the cytoplasm. dihydroorotic acid (menaquinone-8) (EC 1.3.5.2), encoded by 992013.3.1069_7.peg.
- alpha-D-Ribose 5-phosphate + uracil ⇌ Water + Pseudouridine 5-phosphate in the cytoplasm. yUMP synthetase (EC 4.2.1.70), encoded by (unknown gene and AYS42_RS02540) or unknown genes and (AYS42_RS04170 or AYS42_RS05455) and AYS42_RS07105 and unknown gene).